Model Exported from COBRA Toolbox (emilpaulitz/PCM): MetaCyc:pyrimidine deoxyribonucleotides de novo biosynthesis II
Organism: an organism or community that the file does not name
10 reactions and 3 genes.

1. ATP:dTDP phosphotransferase, EC 2.7.4.6
   Adenosine 5-triphosphate + H+, proton + dTDP + 0.0486281 prot_O49203 => Adenosine 5-diphosphate + dTTP  (chloroplast)
   Genes: At4g11010

2. ATP:dTDP phosphotransferase (reversible), EC 2.7.4.6
   Adenosine 5-diphosphate + dTTP + 0.00342846 prot_O49203 => Adenosine 5-triphosphate + H+, proton + dTDP  (chloroplast)
   Genes: At4g11010

3. ATP:dTDP phosphotransferase, EC 2.7.4.6
   Adenosine 5-triphosphate + H+, proton + dTDP + 0.0487018 prot_Q8LAH8 => Adenosine 5-diphosphate + dTTP  (chloroplast)
   Genes: At4g23900

4. ATP:dTDP phosphotransferase (reversible), EC 2.7.4.6
   Adenosine 5-diphosphate + dTTP + 0.00343365 prot_Q8LAH8 => Adenosine 5-triphosphate + H+, proton + dTDP  (chloroplast)
   Genes: At4g23900

5. ATP:dTDP phosphotransferase, EC 2.7.4.6
   Adenosine 5-triphosphate + H+, proton + dTDP + 0.0482804 prot_O64903 => Adenosine 5-diphosphate + dTTP  (chloroplast)
   Genes: At5g63310

6. ATP:dTDP phosphotransferase (reversible), EC 2.7.4.6
   Adenosine 5-diphosphate + dTTP + 0.00340394 prot_O64903 => Adenosine 5-triphosphate + H+, proton + dTDP  (chloroplast)
   Genes: At5g63310

7. ATP:dTMP phosphotransferase, EC 2.7.4.12, 2.7.4.9
   Adenosine 5-triphosphate + H+, proton + dTMP + 0.448082 prot_standard => Adenosine 5-diphosphate + dTDP  (chloroplast)
   Note: Imported from aragem model, gpr from Uniprot

8. dUTP nucleotidohydrolase, EC 3.6.1.23
   H2O, water + H+, proton + dUTP + 0.448082 prot_standard => Diphosphate, Pyrophosphate + dUMP  (chloroplast)
   Note: Evidence and GPR from Uniprot or BRENDA

9. UTP:formate 2'-oxidoreductase, EC 1.1.98.6
   Formate + Uridine triphosphate + H+, proton + 0.448082 prot_standard => H2O, water + dUTP + CO2, carbon dioxide  (chloroplast)
   Note: Evidence and GPR from Uniprot or BRENDA

10. dCTP aminohydrolase, EC 3.5.4.13
   H2O, water + dCTP + 0.448082 prot_standard => 3 H+, proton + dUTP + Ammonia  (chloroplast)
   Note: Evidence and GPR from Uniprot or BRENDA

Genes: At4g11010, At4g23900, At5g63310